1121364.3 (emmamglass/ProbioticsAndWomensHealth): Peptidoglycan biosynthesis
Organism: Corynebacterium massiliense DSM 45435
6 reactions and 10 genes.
The model file names no subsystems; reactions are grouped by the subsystem or pathway that their identifiers have in BiGG, VMH, KEGG or MetaCyc, so a group may be only a fragment of its pathway.
The model names genes by KEGG entries, such as car:cauri_1671. These are probably homologs, not this organism's own genes.

reaction | equation | compartment | EC | gene rule | PMID
rxn03140_c: Udp-N-Acetylmuramoyl-L-Alanyl-D-Glutamyl-L-Lysine:Alanyl-D-Alanine Ligase (Adp-Forming) | UDP-N-acetylmuramoyl-L-alanyl-D-glutamyl-L-lysine + ATP + Ala-Ala ⇌ UDP-N-acetylmuramoyl-L-alanyl-D-glutamyl-L-lysyl-D-alanyl-D-alanine + ADP + Phosphate + H+ | cytosol | 6.3.2.10 | car:cauri_1671 or halk:CUU95_12670 or hmo:HM1_1592 or slac:SKTS_14590 | -
rxn03901_c: Undecaprenyl-diphosphate phosphohydrolase | Bactoprenyl diphosphate + H2O → Phosphate + 2 H+ + Undecaprenylphosphate | cytosol | 3.6.1.27 | camg:CAMM_06790 or rge:RGE_24940 | -
rxn03903_c: Udpmurac(Oyl-L-Ala-D-Gamma-Glu-L-Lys-D-Ala-D-Ala):Undecaprenyl-Phosphate Phospho-N-Acetylmuramoyl-Pentapeptide-Transferase | Undecaprenylphosphate + UDPMurAc(oyl-L-Ala-D-gamma-Glu-L-Lys-D-Ala-D-Ala) ⇌ MurAc(oyl-L-Ala-D-gamma-Glu-L-Lys-D-Ala-D-Ala)-diphospho- undecaprenol + UMP | cytosol | 2.7.8.13 | cstr:CBE89_05080 | -
rxn03904_c: Udp-N-Acetylmuramoyl-L-Alanyl-Gamma-D-Glutamyl-Meso-2,6-Diaminopimeloyl-D-Alanyl-D-Alanine:Undecaprenyl-Phosphate Phospho-N-Acetylmuramoyl-Pentapeptide-Transferase | UDP-N-acetylmuramoyl-L-alanyl-D-glutamyl-6-carboxy-L-lysyl-D-alanyl- D-alanine + Undecaprenylphosphate ⇌ Undecaprenyl-diphospho-N-acetylmuramoyl-L-alanyl-D-glutamyl-meso-2-6-diaminopimeloyl-D-alanyl-D-alanine + UMP | cytosol | 2.7.8.13 | cstr:CBE89_05080 | -
rxn03408_c: Udp-N-Acetyl-D-Glucosamine:Undecaprenyl-Diphospho-N-Acetylmuramoyl-L-Alanyl-Gamma-D-Glutamyl-Meso-2,6-Diaminopimeloyl-D-Alanyl-D-Alanine 4-Beta-N-Acetylglucosaminlytransferase | Undecaprenyl-diphospho-N-acetylmuramoyl-L-alanyl-D-glutamyl-meso-2-6-diaminopimeloyl-D-alanyl-D-alanine + UDP-N-acetylglucosamine ⇌ Undecaprenyl-diphospho-N-acetylmuramoyl--N-acetylglucosamine-L-ala-D-glu-meso-2-6-diaminopimeloyl-D-ala-D-ala + UDP | cytosol | 2.4.1.227 | cstr:CBE89_05095 or lxy:O159_16300 or cxe:FOB82_05840 | -
rxn03933_c: Udp-N-Acetyl-D-Glucosamine:N-Acetyl-Alpha-D-Muramyl(Oyl-L-Ala-Gamma-D-Glu-L-Lys-D-Ala-D-Ala)-Diphosphoundecaprenol 4-Beta-N-Acetylglucosaminlytransferase | UDP-N-acetylglucosamine + MurAc(oyl-L-Ala-D-gamma-Glu-L-Lys-D-Ala-D-Ala)-diphospho- undecaprenol ⇌ Undecaprenyl-diphospho-N-acetylmuramoyl-(N-acetylglucosamine)-L-alanyl-gamma-D-glutamyl-L-lysyl-D-alanyl-D-alanine + UDP | cytosol | 2.4.1.227 | cstr:CBE89_05095 or lxy:O159_16300 or cxe:FOB82_05840 | -

Genes: cstr:CBE89_05080, car:cauri_1671, halk:CUU95_12670, hmo:HM1_1592, slac:SKTS_14590, camg:CAMM_06790, rge:RGE_24940, cstr:CBE89_05095, lxy:O159_16300, cxe:FOB82_05840